GCF_042849295.1 (pascalaldo/bigg_models_data): Transport (part 2 of 2)
Organism: an organism or community that the file does not name
144 reactions and 175 genes.
The model file names no subsystems; reactions are grouped by the subsystem or pathway that their identifiers have in BiGG, VMH, KEGG or MetaCyc, so a group may be only a fragment of its pathway.

reaction | equation | compartment | EC | gene rule | PMID
L-leucine transport via ABC system | ATP [cytosol] + H2O [cytosol] + L-Leucine [extracellular space] -> ADP [cytosol] + H+ [cytosol] + L-Leucine [cytosol] + Phosphate [cytosol] | several | - | CLOINNGCF_042849295_00965 or CLOINNGCF_042849295_10865 or CLOINNGCF_042849295_10870 or (CLOINNGCF_042849295_16195 and CLOINNGCF_042849295_16200 and CLOINNGCF_042849295_16205 and CLOINNGCF_042849295_16210 and CLOINNGCF_042849295_16215) | -
L-leucine transport in via sodium symport | L-Leucine [periplasm] + Sodium [periplasm] <-> L-Leucine [cytosol] + Sodium [cytosol] | several | - | - | -
L leucine reversible transport via proton symport | H+ [extracellular space] + L-Leucine [extracellular space] -> H+ [cytosol] + L-Leucine [cytosol] | several | - | CLOINNGCF_042849295_09005 or CLOINNGCF_042849295_16575 or (CLOINNGCF_042849295_09000 and CLOINNGCF_042849295_09005) | -
Tripeptide transport | ATP [cytosol] + H2O [cytosol] + Lysine-glutamine-glycine tripeptide [extracellular space] -> ADP [cytosol] + H+ [cytosol] + Lysine-glutamine-glycine tripeptide [cytosol] + Phosphate [cytosol] | several | - | - | -
MALTHPabc | ATP [cytosol] + H2O [cytosol] + Maltoheptaose [extracellular space] -> ADP [cytosol] + H+ [cytosol] + Maltoheptaose [cytosol] + Phosphate [cytosol] | several | - | CLOINNGCF_042849295_09020 | -
Maltohexaose transport via ABC system | ATP [cytosol] + H2O [cytosol] + Maltohexaose [extracellular space] -> ADP [cytosol] + H+ [cytosol] + Maltohexaose [cytosol] + Phosphate [cytosol] | several | - | CLOINNGCF_042849295_08860 | -
Maltotriose transport via ABC system | ATP [cytosol] + H2O [cytosol] + Maltotriose [extracellular space] -> ADP [cytosol] + H+ [cytosol] + Maltotriose [cytosol] + Phosphate [cytosol] | several | 3.6.3 | CLOINNGCF_042849295_08860 | -
Maltose transport via ABC system | ATP [cytosol] + H2O [cytosol] + Maltose [extracellular space] -> ADP [cytosol] + H+ [cytosol] + Maltose [cytosol] + Phosphate [cytosol] | several | 3.6.3.19 | CLOINNGCF_042849295_08860 or CLOINNGCF_042849295_08875 or CLOINNGCF_042849295_09020 or (CLOINNGCF_042849295_08585 and CLOINNGCF_042849295_08590 and CLOINNGCF_042849295_17710) | -
Maltose transport via PEP:Pyr PTS | Maltose [extracellular space] + Phosphoenolpyruvate [cytosol] -> Maltose 6'-phosphate [cytosol] + Pyruvate [cytosol] | several | - | (CLOINNGCF_042849295_12835 and CLOINNGCF_042849295_22865) or (CLOINNGCF_042849295_11960 and CLOINNGCF_042849295_14530 and CLOINNGCF_042849295_18350) or (CLOINNGCF_042849295_01715 and CLOINNGCF_042849295_11960 and CLOINNGCF_042849295_17220 and CLOINNGCF_042849295_18350) | -
Malate HNa lactate antiporter | 2 H+ [extracellular space] + L-Lactate [cytosol] + L-Malate [extracellular space] + Sodium [cytosol] -> 2 H+ [cytosol] + L-Lactate [extracellular space] + L-Malate [cytosol] + Sodium [extracellular space] | several | - | CLOINNGCF_042849295_17090 | -
MAN1P transport inout via proton symport | H+ [extracellular space] + D-Mannose 1-phosphate [extracellular space] <-> H+ [cytosol] + D-Mannose 1-phosphate [cytosol] | several | - | - | -
D-mannose transport via PEP:Pyr PTS | D-Mannose [extracellular space] + Phosphoenolpyruvate [cytosol] -> D-Mannose 6-phosphate [cytosol] + Pyruvate [cytosol] | several | - | (CLOINNGCF_042849295_10795 and CLOINNGCF_042849295_14380) or (CLOINNGCF_042849295_16310 and CLOINNGCF_042849295_17615) or (CLOINNGCF_042849295_16340 and CLOINNGCF_042849295_17620) or (CLOINNGCF_042849295_01695 and CLOINNGCF_042849295_11960 and CLOINNGCF_042849295_18350) or (CLOINNGCF_042849295_01700 and CLOINNGCF_042849295_11960 and CLOINNGCF_042849295_18350) or (CLOINNGCF_042849295_01705 and CLOINNGCF_042849295_11960 and CLOINNGCF_042849295_18350) or (CLOINNGCF_042849295_11960 and CLOINNGCF_042849295_18350 and CLOINNGCF_042849295_21615) or (CLOINNGCF_042849295_12645 and CLOINNGCF_042849295_12650 and CLOINNGCF_042849295_21525) or (CLOINNGCF_042849295_01780 and CLOINNGCF_042849295_01790 and CLOINNGCF_042849295_01795 and CLOINNGCF_042849295_01800) or (CLOINNGCF_042849295_03570 and CLOINNGCF_042849295_12390 and CLOINNGCF_042849295_17175 and CLOINNGCF_042849295_21850) or (CLOINNGCF_042849295_11960 and CLOINNGCF_042849295_17220 and CLOINNGCF_042849295_17620 and CLOINNGCF_042849295_18350) or (CLOINNGCF_042849295_15900 and CLOINNGCF_042849295_15905 and CLOINNGCF_042849295_21950 and CLOINNGCF_042849295_22780) | -
L-Methionine S-oxide transport via ABC system | ATP [cytosol] + H2O [cytosol] + L-Methionine Sulfoxide [extracellular space] -> ADP [cytosol] + H+ [cytosol] + L-Methionine Sulfoxide [cytosol] + Phosphate [cytosol] | several | - | CLOINNGCF_042849295_06285 | -
L-Methionine R-oxide transport via ABC system | ATP [cytosol] + H2O [cytosol] + L-methionine-R-sulfoxide [extracellular space] -> ADP [cytosol] + H+ [cytosol] + L-methionine-R-sulfoxide [cytosol] + Phosphate [cytosol] | several | - | CLOINNGCF_042849295_06285 | -
L methionine R oxide transport via ABC system | ATP [cytosol] + H2O [cytosol] + L methionine R oxide [extracellular space] -> ADP [cytosol] + H+ [cytosol] + L methionine R oxide [cytosol] + Phosphate [cytosol] | several | - | CLOINNGCF_042849295_00965 or CLOINNGCF_042849295_06295 | -
L methionine S oxide transport via ABC system | ATP [cytosol] + H2O [cytosol] + L Methionine S oxide [extracellular space] -> ADP [cytosol] + H+ [cytosol] + L Methionine S oxide [cytosol] + Phosphate [cytosol] | several | - | CLOINNGCF_042849295_00965 or CLOINNGCF_042849295_06295 | -
L-methionine transport via ABC system | ATP [cytosol] + H2O [cytosol] + L-Methionine [extracellular space] -> ADP [cytosol] + H+ [cytosol] + L-Methionine [cytosol] + Phosphate [cytosol] | several | - | CLOINNGCF_042849295_00680 or CLOINNGCF_042849295_00965 or CLOINNGCF_042849295_06295 or CLOINNGCF_042849295_10865 or CLOINNGCF_042849295_10870 or (CLOINNGCF_042849295_00680 and CLOINNGCF_042849295_06285) or (CLOINNGCF_042849295_06290 and CLOINNGCF_042849295_06295) | -
Magnesium transport in/out via permease (no H+) | Magnesium [cytosol] <-> Magnesium [extracellular space] | several | - | CLOINNGCF_042849295_01190 or CLOINNGCF_042849295_05755 or CLOINNGCF_042849295_06645 or CLOINNGCF_042849295_15420 or CLOINNGCF_042849295_19055 or CLOINNGCF_042849295_20385 | -
Mannitol transport via PEP:Pyr PTS | D-Mannitol [extracellular space] + Phosphoenolpyruvate [cytosol] -> D-Mannitol 1-phosphate [cytosol] + Pyruvate [cytosol] | several | - | CLOINNGCF_042849295_09265 or (CLOINNGCF_042849295_11960 and CLOINNGCF_042849295_18350) or (CLOINNGCF_042849295_09260 and CLOINNGCF_042849295_11960 and CLOINNGCF_042849295_18350) or (CLOINNGCF_042849295_09265 and CLOINNGCF_042849295_11960 and CLOINNGCF_042849295_18350) | -
Manganese transport via ABC system | ATP [cytosol] + H2O [cytosol] + Manganese [extracellular space] -> ADP [cytosol] + H+ [cytosol] + Manganese [cytosol] + Phosphate [cytosol] | several | 3.6.3.35 | CLOINNGCF_042849295_11830 or CLOINNGCF_042849295_15115 | -
Molybdate transport via ABC system | ATP [cytosol] + H2O [cytosol] + Molybdate [extracellular space] -> ADP [cytosol] + H+ [cytosol] + Molybdate [cytosol] + Phosphate [cytosol] | several | 3.6.3.29 | CLOINNGCF_042849295_09300 or CLOINNGCF_042849295_15840 | -
Methanesulfonate transport via ABC system | ATP [cytosol] + H2O [cytosol] + Methanesulfonate [extracellular space] -> ADP [cytosol] + H+ [cytosol] + Methanesulfonate [cytosol] + Phosphate [cytosol] | several | - | CLOINNGCF_042849295_01890 | -
Sodium proton antiporter (H:NA is 2) | 2 H+ [extracellular space] + Sodium [cytosol] -> 2 H+ [cytosol] + Sodium [extracellular space] | several | - | CLOINNGCF_042849295_00155 | -
Phosphate transport via ABC system | ATP [cytosol] + H2O [cytosol] + Phosphate [extracellular space] -> ADP [cytosol] + H+ [cytosol] + 2 Phosphate [cytosol] | several | 3.6.3.27 | CLOINNGCF_042849295_03640 or CLOINNGCF_042849295_03645 or CLOINNGCF_042849295_03650 or CLOINNGCF_042849295_18175 or CLOINNGCF_042849295_22050 or (CLOINNGCF_042849295_03635 and CLOINNGCF_042849295_03650) | -
Tripeptide Opp3 transport | ATP [cytosol] + H2O [cytosol] + Proline-histidine-glutamine tripeptide [extracellular space] -> ADP [cytosol] + H+ [cytosol] + Phosphate [cytosol] + Proline-histidine-glutamine tripeptide [cytosol] | several | - | CLOINNGCF_042849295_16235 | -
L-proline transport via ABC system | ATP [cytosol] + H2O [cytosol] + L-Proline [extracellular space] -> ADP [cytosol] + H+ [cytosol] + Phosphate [cytosol] + L-Proline [cytosol] | several | - | CLOINNGCF_042849295_00965 or CLOINNGCF_042849295_10865 or CLOINNGCF_042849295_10870 or CLOINNGCF_042849295_22660 or (CLOINNGCF_042849295_22655 and CLOINNGCF_042849295_23085) | -
Putrescine transport via ABC system | ATP [cytosol] + H2O [cytosol] + Putrescine [extracellular space] -> ADP [cytosol] + H+ [cytosol] + Phosphate [cytosol] + Putrescine [cytosol] | several | 3.6.3.31 | CLOINNGCF_042849295_04085 or CLOINNGCF_042849295_07610 or CLOINNGCF_042849295_17020 or (CLOINNGCF_042849295_00865 and CLOINNGCF_042849295_15840) or (CLOINNGCF_042849295_00865 and CLOINNGCF_042849295_17020) or (CLOINNGCF_042849295_00855 and CLOINNGCF_042849295_00860 and CLOINNGCF_042849295_00865) | -
Riboflavin transport in via proton symport | H+ [extracellular space] + Riboflavin C17H20N4O6 [extracellular space] -> H+ [cytosol] + Riboflavin C17H20N4O6 [cytosol] | several | - | CLOINNGCF_042849295_00795 or (CLOINNGCF_042849295_16975 and CLOINNGCF_042849295_16980 and CLOINNGCF_042849295_16985) | -
L-rhamnose transport (ATP-dependent) | ATP [cytosol] + H2O [cytosol] + L-Rhamnose [extracellular space] -> ADP [cytosol] + H+ [cytosol] + Phosphate [cytosol] + L-Rhamnose [cytosol] | several | - | CLOINNGCF_042849295_18335 and CLOINNGCF_042849295_18340 | -
Salicin transport via PEP:Pyr PTS | Phosphoenolpyruvate [cytosol] + Salicin [extracellular space] -> Pyruvate [cytosol] + Salicin 6-phosphate [cytosol] | several | - | CLOINNGCF_042849295_12835 or (CLOINNGCF_042849295_11960 and CLOINNGCF_042849295_18350) or (CLOINNGCF_042849295_11960 and CLOINNGCF_042849295_16950 and CLOINNGCF_042849295_18350) | -
Tripeptide transport | ATP [cytosol] + H2O [cytosol] + Serine-glutamine-glycine tripeptide [extracellular space] -> ADP [cytosol] + H+ [cytosol] + Phosphate [cytosol] + Serine-glutamine-glycine tripeptide [cytosol] | several | - | CLOINNGCF_042849295_16235 | -
Siderophore Mediated Iron Acquisition: Staphyloferrin A transport via ABC | ATP [cytosol] + H2O [cytosol] + Iron bound extracellular staphyloferrin B [extracellular space] -> ADP [cytosol] + Fe2+ [cytosol] + H+ [cytosol] + Phosphate [cytosol] + Staphyloferrin B [cytosol] | several | - | CLOINNGCF_042849295_04300 | -
Siderophore Mediated Iron Acquisition: Staphyloferrin B transport via ABC | ATP [cytosol] + H2O [cytosol] + Iron bound extracellular staphyloferrin A [extracellular space] -> ADP [cytosol] + Fe2+ [cytosol] + H+ [cytosol] + Phosphate [cytosol] + Staphyloferrin A [cytosol] | several | - | CLOINNGCF_042849295_04300 | -
Siderophore Mediated Iron Acquisition: Staphyloferrin A export | ATP [cytosol] + H2O [cytosol] + Staphyloferrin A [cytosol] -> ADP [cytosol] + H+ [cytosol] + Phosphate [cytosol] + Staphyloferrin A [extracellular space] | several | - | CLOINNGCF_042849295_04300 | -
STFRNAt | Staphyloferrin A [cytosol] -> Staphyloferrin A [extracellular space] | several | - | CLOINNGCF_042849295_00830 | -
Sulfate transport in via proton symport | H+ [extracellular space] + Sulfate [extracellular space] -> H+ [cytosol] + Sulfate [cytosol] | several | - | CLOINNGCF_042849295_06750 | -
Spermidine transport via ABC system | ATP [cytosol] + H2O [cytosol] + Spermidine [extracellular space] -> ADP [cytosol] + H+ [cytosol] + Phosphate [cytosol] + Spermidine [cytosol] | several | 3.6.3.31 | CLOINNGCF_042849295_00855 or CLOINNGCF_042849295_00865 or CLOINNGCF_042849295_07610 or (CLOINNGCF_042849295_00865 and CLOINNGCF_042849295_15840) or (CLOINNGCF_042849295_00865 and CLOINNGCF_042849295_17020) | -
Sucrose ABC transporter (periplasm) | ATP [cytosol] + H2O [cytosol] + Sucrose [periplasm] -> ADP [cytosol] + H+ [cytosol] + Phosphate [cytosol] + Sucrose [cytosol] | several | - | CLOINNGCF_042849295_08875 and CLOINNGCF_042849295_09020 | -
Sucrose transport via PEP:Pyr PTS | Phosphoenolpyruvate [cytosol] + Sucrose [extracellular space] -> Pyruvate [cytosol] + Sucrose 6-phosphate [cytosol] | several | - | (CLOINNGCF_042849295_11960 and CLOINNGCF_042849295_18350) or (CLOINNGCF_042849295_09150 and CLOINNGCF_042849295_11960 and CLOINNGCF_042849295_18350) | -
Sulfate transport via ABC system | ATP [cytosol] + H2O [cytosol] + Sulfate [extracellular space] -> ADP [cytosol] + H+ [cytosol] + Phosphate [cytosol] + Sulfate [cytosol] | several | 3.6.3.25 | CLOINNGCF_042849295_07610 or CLOINNGCF_042849295_15840 or CLOINNGCF_042849295_17020 | -
Sulfur diffusion | Sulfur [extracellular space] <-> Sulfur [cytosol] | several | - | none (spontaneous) | -
Taurine transport via ABC system | ATP [cytosol] + H2O [cytosol] + Taurine [extracellular space] -> ADP [cytosol] + H+ [cytosol] + Phosphate [cytosol] + Taurine [cytosol] | several | 3.6.3.36 | CLOINNGCF_042849295_01890 or CLOINNGCF_042849295_11110 or CLOINNGCF_042849295_23085 | -
Trehalose  transport via ABC system | ATP [cytosol] + H2O [cytosol] + Trehalose [extracellular space] -> ADP [cytosol] + H+ [cytosol] + Phosphate [cytosol] + Trehalose [cytosol] | several | - | CLOINNGCF_042849295_09020 | -
Trehalose transport via PEP:Pyr PTS | Phosphoenolpyruvate [cytosol] + Trehalose [extracellular space] -> Pyruvate [cytosol] + Alpha,alpha'-Trehalose 6-phosphate [cytosol] | several | 2.7.1.69 | CLOINNGCF_042849295_11960 and CLOINNGCF_042849295_18350 | -
Thiosulfate transport via ABC system | ATP [cytosol] + H2O [cytosol] + Thiosulfate [extracellular space] -> ADP [cytosol] + H+ [cytosol] + Phosphate [cytosol] + Thiosulfate [cytosol] | several | 3.6.3.25 | CLOINNGCF_042849295_15840 | -
Uracil transport in via proton symport | H+ [extracellular space] + Uracil [extracellular space] -> H+ [cytosol] + Uracil [cytosol] | several | - | CLOINNGCF_042849295_07090 | -
L-valine transport via ABC system | ATP [cytosol] + H2O [cytosol] + L-Valine [extracellular space] -> ADP [cytosol] + H+ [cytosol] + Phosphate [cytosol] + L-Valine [cytosol] | several | - | CLOINNGCF_042849295_00965 or CLOINNGCF_042849295_10865 or CLOINNGCF_042849295_10870 or (CLOINNGCF_042849295_16195 and CLOINNGCF_042849295_16200 and CLOINNGCF_042849295_16205 and CLOINNGCF_042849295_16210 and CLOINNGCF_042849295_16215) | -
L valine reversible transport via proton symport | H+ [extracellular space] + L-Valine [extracellular space] -> H+ [cytosol] + L-Valine [cytosol] | several | - | CLOINNGCF_042849295_09005 or CLOINNGCF_042849295_16575 or (CLOINNGCF_042849295_09000 and CLOINNGCF_042849295_09005) | -
Xanthine transport in via proton symport | H+ [extracellular space] + Xanthine [extracellular space] -> H+ [cytosol] + Xanthine [cytosol] | several | - | CLOINNGCF_042849295_15095 | -
D-xylose transport via ABC system | ATP [cytosol] + H2O [cytosol] + D-Xylose [extracellular space] -> ADP [cytosol] + H+ [cytosol] + Phosphate [cytosol] + D-Xylose [cytosol] | several | - | (CLOINNGCF_042849295_04680 and CLOINNGCF_042849295_04690) or (CLOINNGCF_042849295_18330 and CLOINNGCF_042849295_18335 and CLOINNGCF_042849295_18340) | -
D-xylose transport in via proton symport | H+ [extracellular space] + D-Xylose [extracellular space] -> H+ [cytosol] + D-Xylose [cytosol] | several | - | CLOINNGCF_042849295_08880 | -
Zinc transport via ABC system | ATP [cytosol] + H2O [cytosol] + Zinc [extracellular space] -> ADP [cytosol] + H+ [cytosol] + Phosphate [cytosol] + Zinc [cytosol] | several | 3.6.3.5 | CLOINNGCF_042849295_06175 or CLOINNGCF_042849295_18290 or CLOINNGCF_042849295_18410 or CLOINNGCF_042849295_19090 or (CLOINNGCF_042849295_02655 and CLOINNGCF_042849295_06175) or (CLOINNGCF_042849295_09300 and CLOINNGCF_042849295_18320) | -
Facilitated diffusion | Folate [extracellular space] -> Folate [cytosol] | several | - | CLOINNGCF_042849295_16975 and CLOINNGCF_042849295_16980 and CLOINNGCF_042849295_16985 | -
Acetoin transport via ABC system | R Acetoin [extracellular space] + ATP [cytosol] + H2O [cytosol] -> R Acetoin [cytosol] + ADP [cytosol] + H+ [cytosol] + Phosphate [cytosol] | several | - | CLOINNGCF_042849295_05425 or (CLOINNGCF_042849295_00680 and CLOINNGCF_042849295_14565 and CLOINNGCF_042849295_18205) | -
Acetoin efflux  via ABC system | R Acetoin [cytosol] + ATP [cytosol] + H2O [cytosol] -> R Acetoin [extracellular space] + ADP [cytosol] + H+ [cytosol] + Phosphate [cytosol] | several | - | CLOINNGCF_042849295_00680 and CLOINNGCF_042849295_14565 and CLOINNGCF_042849295_18205 | -
Choline transport via ABC system | ATP [cytosol] + Choline [extracellular space] + H2O [cytosol] -> ADP [cytosol] + Choline [cytosol] + H+ [cytosol] + Phosphate [cytosol] | several | - | CLOINNGCF_042849295_06000 or CLOINNGCF_042849295_08565 or CLOINNGCF_042849295_22660 or (CLOINNGCF_042849295_02245 and CLOINNGCF_042849295_02250 and CLOINNGCF_042849295_22660) | -
T00114b | ATP [cytosol] + Choline [cytosol] + H2O [cytosol] -> ADP [cytosol] + Choline [extracellular space] + H+ [cytosol] + Phosphate [cytosol] | several | - | - | -
Cobalt (Co+2) transport via diffusion (extracellular to cytoplasm) | Co2+ [cytosol] <-> Co2+ [extracellular space] | several | - | CLOINNGCF_042849295_01190 or CLOINNGCF_042849295_06645 or CLOINNGCF_042849295_19055 or CLOINNGCF_042849295_20385 | -
Cobalt transport via ABC system | ATP [cytosol] + Co2+ [extracellular space] + H2O [cytosol] -> ADP [cytosol] + Co2+ [cytosol] + H+ [cytosol] + Phosphate [cytosol] | several | - | CLOINNGCF_042849295_02655 or (CLOINNGCF_042849295_09300 and CLOINNGCF_042849295_18320) or (CLOINNGCF_042849295_13465 and CLOINNGCF_042849295_13470) or (CLOINNGCF_042849295_16975 and CLOINNGCF_042849295_16980 and CLOINNGCF_042849295_16985) | -
Copper transport via ABC system | ATP [cytosol] + Copper [extracellular space] + H2O [cytosol] -> ADP [cytosol] + Copper [cytosol] + H+ [cytosol] + Phosphate [cytosol] | several | 3.6.3.4 | CLOINNGCF_042849295_01660 or CLOINNGCF_042849295_08735 | -
Copper export via ATPase | ATP [cytosol] + Copper [cytosol] + H2O [cytosol] -> ADP [cytosol] + Copper [extracellular space] + H+ [cytosol] + Phosphate [cytosol] | several | 3.6.3.4 | CLOINNGCF_042849295_01660 or CLOINNGCF_042849295_07535 | -
D-methionine transport via ABC system | ATP [cytosol] + H2O [cytosol] + D-Methionine [extracellular space] -> ADP [cytosol] + H+ [cytosol] + D-Methionine [cytosol] + Phosphate [cytosol] | several | - | CLOINNGCF_042849295_00680 or CLOINNGCF_042849295_00965 or CLOINNGCF_042849295_06295 or (CLOINNGCF_042849295_06285 and CLOINNGCF_042849295_12015) or (CLOINNGCF_042849295_06285 and CLOINNGCF_042849295_12030) or (CLOINNGCF_042849295_06290 and CLOINNGCF_042849295_06295) | -
Methionine antiporter | H+ [extracellular space] + D-Methionine [cytosol] -> H+ [cytosol] + D-Methionine [extracellular space] | several | - | CLOINNGCF_042849295_12075 | -
Nickel transport via ABC system | ATP [cytosol] + H2O [cytosol] + Nickel [extracellular space] -> ADP [cytosol] + H+ [cytosol] + Nickel [cytosol] + Phosphate [cytosol] | several | 3.6.3.24 | CLOINNGCF_042849295_09300 or CLOINNGCF_042849295_12030 or (CLOINNGCF_042849295_09300 and CLOINNGCF_042849295_18320) | -
Nickel transport in/out via permease(noH+) | Nickel [cytosol] <-> Nickel [extracellular space] | several | - | CLOINNGCF_042849295_06645 | -
D-ribose transport via ABC system | ATP [cytosol] + H2O [cytosol] + D-Ribose [extracellular space] -> ADP [cytosol] + H+ [cytosol] + Phosphate [cytosol] + D-Ribose [cytosol] | several | 3.6.3.17 | CLOINNGCF_042849295_04690 or CLOINNGCF_042849295_09020 or CLOINNGCF_042849295_13230 or (CLOINNGCF_042849295_04685 and CLOINNGCF_042849295_04690) or (CLOINNGCF_042849295_04690 and CLOINNGCF_042849295_17695) or (CLOINNGCF_042849295_04680 and CLOINNGCF_042849295_04690 and CLOINNGCF_042849295_17695) or (CLOINNGCF_042849295_08585 and CLOINNGCF_042849295_08590 and CLOINNGCF_042849295_17710) | -
D ribose transport out via ABC system | ATP [cytosol] + H2O [cytosol] + D-Ribose [cytosol] -> ADP [cytosol] + H+ [cytosol] + Phosphate [cytosol] + D-Ribose [extracellular space] | several | - | CLOINNGCF_042849295_04690 and CLOINNGCF_042849295_17695 | -
Boundary reactions, cytosol, both ways: Arsenite; R R 2 3 Butanediol; Hydrogen; Phenylethyl alcohol.
Boundary reactions, extracellular space, both ways: Chloride.
Boundary reactions, extracellular space, leaves the system: Octacosanoyl-CoA.
Boundary reactions, cytosol, leaves the system: Staphyloferrin B.